SRR9206224.asm1 (Gibbons-Lab/2021_microbiome_course_data): Channel-type facilitator
Organism: an organism or community that the file does not name
3 reactions and 3 genes.
The model file names no subsystems; reactions are grouped by the subsystem or pathway that their identifiers have in BiGG, VMH, KEGG or MetaCyc, so a group may be only a fragment of its pathway.

1. Potassium transport out via proton antiport
   H+ [extracellular space] + Potassium [cytosol] => H+ [cytosol] + Potassium [extracellular space]
   Genes: k141_43_119
   Rhea 29467, 29468; MetaNetX MNXR100939

2. Nitrite transport, extracellular
   Nitrite [cytosol] <=> Nitrite [extracellular space]
   Rhea 28983, 28984; MetaNetX MNXR101912

3. Cation Diffusion Facilitator (Cdf) Tcdb:2.A.4.2.3
   Zinc [extracellular space] => Zinc [cytosol]
   Genes: k141_19_138 or k141_43_242